Nocardia farcinica IFM 10152 SEED model (ModelSEED/ProjectNotebooks): Methionine Biosynthesis
Organism: Nocardia farcinica IFM 10152
17 reactions and 13 genes.

- NAD + 5-Methyltetrahydrofolate <=> NADH + H+ + 5-10-Methylenetetrahydrofolate in the cytosol. 5-methyltetrahydrofolate:NAD+ oxidoreductase (EC 1.5.1.20), encoded by peg.1754.
- NADP + 5-Methyltetrahydrofolate <=> NADPH + H+ + 5-10-Methylenetetrahydrofolate in the cytosol. 5-methyltetrahydrofolate:NADP+ oxidoreductase (EC 1.5.1.20), encoded by peg.1754.
- NADP + L-Homoserine <=> NADPH + H+ + L-Aspartate4-semialdehyde in the cytosol. L-Homoserine:NADP+ oxidoreductase (EC 1.1.1.3), encoded by peg.1084.
- H2S + O-Acetyl-L-serine => Acetate + H+ + L-Cysteine in the cytosol. O3-Acetyl-L-serine acetate-lyase (adding hydrogen sulfide) (EC 2.5.1.47), encoded by (peg.1125) or (peg.4680).
- H2S2O3 + O-Acetyl-L-homoserine + trdrd <=> Acetate + Sulfite + Homocysteine + trdox in the cytosol. O-Acetyl-L-homoserine acetate-lyase (adding methanethiol) (EC 2.5.1.49), encoded by peg.3509.
- L-Cysteine + O-Acetyl-L-homoserine <=> Acetate + H+ + Cystathionine in the cytosol. O-Acetyl-L-homoserine succinate-lyase (adding cysteine) (EC 2.5.1.49), encoded by peg.4641.
- H2S2O3 + O-Acetyl-L-serine + trdrd <=> Acetate + Sulfite + L-Cysteine + trdox in the cytosol. cysteine synthase (Thiosulfate) (EC 4.2.99.8), encoded by (peg.1125) or (peg.4680).
- Succinate + H+ + Cystathionine <=> L-Cysteine + O-Succinyl-L-homoserine in the cytosol. O-Succinyl-L-homoserine succinate-lyase (adding cysteine) (EC 2.5.1.48), encoded by peg.4641.
- H2O + O-Succinyl-L-homoserine => NH3 + Succinate + H+ + 2-Oxobutyrate in the cytosol. O-Succinyl-L-homoserine succinate-lyase (adding cysteine) (EC 2.5.1.48), encoded by peg.4641.
- L-Serine + Homocysteine <=> H2O + Cystathionine in the cytosol. L-Serine hydro-lyase (adding homocysteine) (EC 4.2.1.22), encoded by peg.4646.
- Homocysteine + 5-Methyltetrahydropteroyltri-L-glutamate <=> L-Methionine + Tetrahydropteroyltri-L-glutamate in the cytosol. 5-Methyltetrahydropteroyltri-L-glutamate:L-homocysteine (EC 2.1.1.14), encoded by peg.5023.
- H2O + ATP + L-Methionine => Phosphate + PPi + S-Adenosyl-L-methionine in the cytosol. ATP:L-methione S-adenosyltransferase (EC 2.5.1.6), encoded by peg.3526.
- Homocysteine + 5-Methyltetrahydrofolate <=> L-Methionine + Tetrahydrofolate in the cytosol. 5-Methyltetrahydrofolate:L-homocysteine S-methyltransferase (EC 2.1.1.13), encoded by peg.3125.
- H2O + S-Adenosyl-homocysteine <=> Homocysteine + Adenosine in the cytosol. S-Adenosyl-L-homocysteine hydrolase (EC 3.3.1.1), encoded by peg.4438.
- ATP + L-Homoserine <=> ADP + O-Phospho-L-homoserine in the cytosol. ATP:L-homoserine O-phosphotransferase (EC 2.7.1.39), encoded by peg.1086.
- Acetyl-CoA + L-Homoserine => CoA + O-Acetyl-L-homoserine in the cytosol. Acetyl-CoA:L-homoserine O-acetyltransferase (EC 2.3.1.31), encoded by peg.960.
- H2S + O-Acetyl-L-homoserine => Acetate + H+ + Homocysteine in the cytosol. O-Acetyl-L-homoserine acetate-lyase (adding methanethiol) (EC 2.5.1.49), encoded by peg.3509.